Glycolysis/Gluconeogenesis in an organism that the file does not name
Subsystem of combine_halo_meta100_iML1515_gap_fill_with_core_biomass_without_missing_genes (Halo-GEM), a genome-scale metabolic model of an organism that the file does not name. It holds 9 reactions and 11 genes.

1. Enolase (2PGADEHYDRAT-RXN), EC 4.2.1.11
   2-phospho-D-glycerate ⇌ phosphoenolpyruvate + H2O  (cytosol)
   Genes: g2690

2. Pyruvate kinase (PEPDEPHOS-RXN), EC 2.7.1.40
   ADP + phosphoenolpyruvate + H+ → ATP + pyruvate  (cytosol)
   Genes: g1087 or g3400

3. Phosphoenolpyruvate synthase (PEPSYNTH-RXN), EC 2.7.9.2
   ATP + pyruvate + H2O → AMP + phosphoenolpyruvate + 2 H+ + phosphate  (cytosol)
   Genes: g3685

4. Phosphoglycerate mutase (3PGAREARR-RXN), EC 5.4.2.1, 5.4.2.11, 5.4.2.12
   2-phospho-D-glycerate ⇌ 3-phospho-D-glycerate  (cytosol)
   Genes: g1959

5. Phosphoglycerate kinase (PHOSGLYPHOS-RXN), EC 2.7.2.3
   ATP + 3-phospho-D-glycerate ⇌ ADP + 3-phospho-D-glyceroyl-phosphate  (cytosol)
   Genes: g1978

6. Triose-phosphate isomerase (TRIOSEPISOMERIZATION-RXN), EC 5.3.1.1
   glycerone phosphate ⇌ D-glyceraldehyde 3-phosphate  (cytosol)
   Genes: g2289

7. Glucose-6-phosphate isomerase (PGLUCISOM-RXN), EC 5.3.1.9
   D-glucose-6-phosphate ⇌ beta-D-fructofuranose 6-phosphate  (cytosol)
   Genes: g0457 or g3393

8. Glucose-6-phosphate phosphatase (G6PP), EC 3.1.3.58, 3.1.3.9
   D-glucose-6-phosphate + H2O → D-Glucose + phosphate  (cytosol)
   Genes: g3048

9. Hexokinase (D-glucose:ATP) (GLUCOKIN-RXN), EC 2.7.1.1, 2.7.1.2
   ATP + D-Glucose → ADP + D-glucose-6-phosphate + H+  (cytosol)
   Genes: g3433